A KEGG organism pathway
Organism: Trichosporon asahii var. asahii (Eukaryotes > Fungi > Basidiomycetes > Tremellomycetes)
Projected from a reference pathway through KEGG orthologs, so not all of it need apply to this organism.

[Reaction sequence 1]
Step 1: beta-D-Glucose 6-phosphate => D-Glucono-1,5-lactone 6-phosphate. beta-D-Glucose 6-phosphate + NADP+ <=> D-Glucono-1,5-lactone 6-phosphate + NADPH + H+ (R02736, EC 1.1.1.363, 1.1.1.49). Catalysed by glucose-6-phosphate 1-dehydrogenase: A1Q1_07871. Alternatively: beta-D-Glucose 6-phosphate + NAD+ <=> D-Glucono-1,5-lactone 6-phosphate + NADH + H+ (R10907, EC 1.1.1.363). Catalysed by glucose-6-phosphate 1-dehydrogenase: A1Q1_07871.
Step 2: D-Glucono-1,5-lactone 6-phosphate => 6-Phospho-D-gluconate. D-Glucono-1,5-lactone 6-phosphate + H2O <=> 6-Phospho-D-gluconate (R02035, EC 3.1.1.31). Catalysed by 6-phosphogluconolactonase: A1Q1_01979, A1Q1_07879.
Step 3: 6-Phospho-D-gluconate => D-Ribulose 5-phosphate. 6-Phospho-D-gluconate + NADP+ <=> D-Ribulose 5-phosphate + CO2 + NADPH + H+ (R01528, EC 1.1.1.44). Catalysed by 6-phosphogluconate dehydrogenase: A1Q1_04933. Alternatively: 6-Phospho-D-gluconate + NAD+ <=> D-Ribulose 5-phosphate + CO2 + NADH + H+ (R10221, EC 1.1.1.343). Catalysed by 6-phosphogluconate dehydrogenase: A1Q1_04933.
Step 4: D-Ribulose 5-phosphate <=> D-Xylulose 5-phosphate (R01529, EC 5.1.3.1). Catalysed by ribulose-phosphate 3-epimerase: A1Q1_06891.
Step 5: From the product of step 3: D-Ribulose 5-phosphate <=> D-Ribose 5-phosphate. D-Ribose 5-phosphate <=> D-Ribulose 5-phosphate (R01056, EC 5.3.1.6). Catalysed by ribose 5-phosphate isomerase A: A1Q1_01349; ribose 5-phosphate isomerase B: A1Q1_01008.
Step 6: D-Ribose 5-phosphate + D-Xylulose 5-phosphate <=> Sedoheptulose 7-phosphate + D-Glyceraldehyde 3-phosphate. Sedoheptulose 7-phosphate + D-Glyceraldehyde 3-phosphate <=> D-Ribose 5-phosphate + D-Xylulose 5-phosphate (R01641, EC 2.2.1.1). Catalysed by transketolase: A1Q1_02710.
Step 7: Sedoheptulose 7-phosphate + D-Glyceraldehyde 3-phosphate <=> D-Erythrose 4-phosphate + D-Fructose 6-phosphate (R08575, EC 2.2.1.2). Catalysed by transaldolase: A1Q1_07909.
Step 8: D-Erythrose 4-phosphate + D-Xylulose 5-phosphate <=> D-Fructose 6-phosphate + D-Glyceraldehyde 3-phosphate. D-Fructose 6-phosphate + D-Glyceraldehyde 3-phosphate <=> D-Erythrose 4-phosphate + D-Xylulose 5-phosphate (R01067, EC 2.2.1.1). Catalysed by transketolase: A1Q1_02710.
Step 9: D-Fructose 6-phosphate <=> alpha-D-Glucose 6-phosphate. alpha-D-Glucose 6-phosphate <=> D-Fructose 6-phosphate (R13199, EC 5.3.1.9). Catalysed by glucose-6-phosphate isomerase: A1Q1_08228.
Step 10: alpha-D-Glucose 6-phosphate <=> beta-D-Glucose 6-phosphate (R02739, EC 5.3.1.9). Catalysed by glucose-6-phosphate isomerase: A1Q1_08228.

[Reaction sequence 2]
Step 1: alpha-D-Glucose => alpha-D-Glucose 6-phosphate. ATP + alpha-D-Glucose <=> ADP + alpha-D-Glucose 6-phosphate (R01786, EC 2.7.1.1). Catalysed by hexokinase: A1Q1_08149, A1Q1_08185.
Step 2: alpha-D-Glucose 6-phosphate <=> D-Fructose 6-phosphate. Reaction R13199 (A1Q1_08228), as in step 9 of reaction sequence 1.
Step 3: D-Fructose 6-phosphate => D-Fructose 1,6-bisphosphate. ATP + D-Fructose 6-phosphate <=> ADP + D-Fructose 1,6-bisphosphate (R00756, EC 2.7.1.11). Catalysed by 6-phosphofructokinase 1: A1Q1_05826.
Step 4: D-Fructose 1,6-bisphosphate <=> Glycerone phosphate + D-Glyceraldehyde 3-phosphate (R01068, EC 4.1.2.13). Catalysed by fructose-bisphosphate aldolase, class II: A1Q1_01007, A1Q1_05058.
Step 5: Glycerone phosphate <=> D-Glyceraldehyde 3-phosphate. D-Glyceraldehyde 3-phosphate <=> Glycerone phosphate (R01015, EC 5.3.1.1). Catalysed by triosephosphate isomerase (TIM): A1Q1_06712.
Step 6: D-Glyceraldehyde 3-phosphate <=> 3-Phospho-D-glyceroyl phosphate. D-Glyceraldehyde 3-phosphate + Orthophosphate + NAD+ <=> 3-Phospho-D-glyceroyl phosphate + NADH + H+ (R01061, EC 1.2.1.12). Catalysed by glyceraldehyde 3-phosphate dehydrogenase (phosphorylating): A1Q1_04479, A1Q1_05893.
Step 7: 3-Phospho-D-glyceroyl phosphate <=> 3-Phospho-D-glycerate. ATP + 3-Phospho-D-glycerate <=> ADP + 3-Phospho-D-glyceroyl phosphate (R01512, EC 2.7.2.3). Catalysed by phosphoglycerate kinase: A1Q1_02013.
Step 8: 3-Phospho-D-glycerate <=> 2-Phospho-D-glycerate. 2-Phospho-D-glycerate <=> 3-Phospho-D-glycerate (R01518, EC 5.4.2.12). Catalysed by 2,3-bisphosphoglycerate-independent phosphoglycerate mutase: A1Q1_04942.
Step 9: 2-Phospho-D-glycerate <=> Phosphoenolpyruvate. 2-Phospho-D-glycerate <=> Phosphoenolpyruvate + H2O (R00658, EC 4.2.1.11). Catalysed by enolase 1/2/3: A1Q1_02686.
Step 10: Phosphoenolpyruvate => Pyruvate. ATP + Pyruvate <=> ADP + Phosphoenolpyruvate (R00200, EC 2.7.1.40). Catalysed by pyruvate kinase: A1Q1_04564.

[Reaction sequence 3]
Step 1: Acetyl-CoA + Oxaloacetate <=> Citrate. Citrate + CoA <=> Acetyl-CoA + H2O + Oxaloacetate (R00351, EC 2.3.3.1). Catalysed by citrate synthase: A1Q1_05722.
Step 2: Citrate => Isocitrate. Citrate <=> cis-Aconitate + H2O (R01325, EC 4.2.1.3). Catalysed by aconitate hydratase: A1Q1_02221. Then: Isocitrate <=> cis-Aconitate + H2O (R01900, EC 4.2.1.3). Catalysed by aconitate hydratase: A1Q1_02221. Alternatively: Citrate <=> Isocitrate (R01324, EC 4.2.1.3). Catalysed by aconitate hydratase: A1Q1_02221.
Step 3: Isocitrate => 2-Oxoglutarate. Isocitrate + NADP+ <=> Oxalosuccinate + NADPH + H+ (R01899, EC 1.1.1.42). Catalysed by isocitrate dehydrogenase: A1Q1_07008. Then: Oxalosuccinate <=> 2-Oxoglutarate + CO2 (R00268, EC 1.1.1.42). Catalysed by isocitrate dehydrogenase: A1Q1_07008. Alternatively: Isocitrate + NADP+ <=> 2-Oxoglutarate + CO2 + NADPH + H+ (R00267, EC 1.1.1.42). Catalysed by isocitrate dehydrogenase: A1Q1_07008. Alternatively: Isocitrate + NAD+ <=> 2-Oxoglutarate + CO2 + NADH + H+ (R00709, EC 1.1.1.41). Catalysed by isocitrate dehydrogenase (NAD+): A1Q1_00368, A1Q1_02074.
Step 4: 2-Oxoglutarate + Enzyme N6-(lipoyl)lysine => [Dihydrolipoyllysine-residue succinyltransferase] S-succinyldihydrolipoyllysine. 2-Oxoglutarate + Thiamin diphosphate <=> 3-Carboxy-1-hydroxypropyl-ThPP + CO2 (R00621, EC 1.2.4.2). Catalysed by 2-oxoglutarate dehydrogenase E1 component: A1Q1_03926. Then: 3-Carboxy-1-hydroxypropyl-ThPP + Enzyme N6-(lipoyl)lysine <=> [Dihydrolipoyllysine-residue succinyltransferase] S-succinyldihydrolipoyllysine + Thiamin diphosphate (R03316, EC 1.2.4.2). Catalysed by 2-oxoglutarate dehydrogenase E1 component: A1Q1_03926. Alternatively: 2-Oxoglutarate + Enzyme N6-(lipoyl)lysine <=> [Dihydrolipoyllysine-residue succinyltransferase] S-succinyldihydrolipoyllysine + CO2 (R01700, EC 1.2.4.2). Catalysed by 2-oxoglutarate dehydrogenase E1 component: A1Q1_03926.
Step 5: [Dihydrolipoyllysine-residue succinyltransferase] S-succinyldihydrolipoyllysine => Succinyl-CoA + Enzyme N6-(dihydrolipoyl)lysine. Succinyl-CoA + Enzyme N6-(dihydrolipoyl)lysine <=> CoA + [Dihydrolipoyllysine-residue succinyltransferase] S-succinyldihydrolipoyllysine (R02570, EC 2.3.1.61). Catalysed by 2-oxoglutarate dehydrogenase E2 component (dihydrolipoamide succinyltransferase): A1Q1_05138.
Step 6: Enzyme N6-(dihydrolipoyl)lysine => Enzyme N6-(lipoyl)lysine. Enzyme N6-(dihydrolipoyl)lysine + NAD+ <=> Enzyme N6-(lipoyl)lysine + NADH + H+ (R07618, EC 1.8.1.4). Catalysed by dihydrolipoyl dehydrogenase: A1Q1_08097.
Step 7: Succinyl-CoA <=> Succinate. GTP + Succinate + CoA <=> GDP + Orthophosphate + Succinyl-CoA (R00432, EC 6.2.1.4). Catalysed by succinyl-CoA synthetase alpha subunit: A1Q1_00225, A1Q1_01718; succinyl-CoA synthetase beta subunit: A1Q1_01065. Alternatively: ITP + Succinate + CoA <=> IDP + Orthophosphate + Succinyl-CoA (R00727, EC 6.2.1.4). Catalysed by succinyl-CoA synthetase alpha subunit: A1Q1_00225, A1Q1_01718; succinyl-CoA synthetase beta subunit: A1Q1_01065.
Step 8: Succinate <=> Fumarate. Quinone + Succinate <=> Hydroquinone + Fumarate (R02164, EC 1.3.5.1). Catalysed by succinate dehydrogenase (ubiquinone) flavoprotein subunit: A1Q1_08198; succinate dehydrogenase (ubiquinone) iron-sulfur subunit: A1Q1_07510; succinate dehydrogenase (ubiquinone) cytochrome b560 subunit: A1Q1_00748; succinate dehydrogenase (ubiquinone) membrane anchor subunit: A1Q1_05032.
Step 9: Fumarate <=> (S)-Malate. (S)-Malate <=> Fumarate + H2O (R01082, EC 4.2.1.2). Catalysed by fumarate hydratase, class II: A1Q1_05521.
Step 10: (S)-Malate <=> Oxaloacetate. (S)-Malate + NAD+ <=> Oxaloacetate + NADH + H+ (R00342, EC 1.1.1.37). Catalysed by malate dehydrogenase: A1Q1_00830, A1Q1_02276.

[Reaction sequence 4]
Step 1: Acetyl-CoA + Oxaloacetate <=> Citrate. Reaction R00351 (A1Q1_05722), as in step 1 of reaction sequence 3.
Step 2: Citrate => cis-Aconitate. Reaction R01325 (A1Q1_02221), as in step 2 of reaction sequence 3.
Step 3: cis-Aconitate => Isocitrate. Reaction R01900 (A1Q1_02221), as in step 2 of reaction sequence 3.
Step 4: Isocitrate => Glyoxylate. Isocitrate <=> Succinate + Glyoxylate (R00479, EC 4.1.3.1). Catalysed by isocitrate/methylisocitrate lyase: A1Q1_01931.
Step 5: Acetyl-CoA + Glyoxylate <=> (S)-Malate. (S)-Malate + CoA <=> Acetyl-CoA + H2O + Glyoxylate (R00472, EC 2.3.3.9). Catalysed by malate synthase: A1Q1_05682.
Step 6: (S)-Malate <=> Oxaloacetate. Reaction R00342 (A1Q1_00830, A1Q1_02276), as in step 10 of reaction sequence 3.

[Reaction sequence 5]
Step 1: Glycine + Lipoylprotein <=> [Protein]-S8-aminomethyldihydrolipoyllysine + CO2 (R03425, EC 1.4.4.2). Catalysed by glycine cleavage system P protein (glycine dehydrogenase): A1Q1_04493.
Step 2: [Protein]-S8-aminomethyldihydrolipoyllysine + Tetrahydrofolate <=> Dihydrolipoylprotein + 5,10-Methylenetetrahydrofolate + Ammonia (R04125, EC 2.1.2.10). Catalysed by glycine cleavage system T protein (aminomethyltransferase): A1Q1_06274.
Step 3: Dihydrolipoylprotein => Lipoylprotein. Dihydrolipoylprotein + NAD+ <=> Lipoylprotein + NADH + H+ (R03815, EC 1.8.1.4). Catalysed by dihydrolipoyl dehydrogenase: A1Q1_08097.
Step 4: From the substrate of step 2: Glycine + Tetrahydrofolate => Ammonia + 5,10-Methylenetetrahydrofolate. Glycine + Tetrahydrofolate + NAD+ <=> 5,10-Methylenetetrahydrofolate + Ammonia + CO2 + NADH + H+ (R01221, EC 1.4.1.27). Catalysed by glycine cleavage system P protein (glycine dehydrogenase): A1Q1_04493; dihydrolipoyl dehydrogenase: A1Q1_08097; glycine cleavage system T protein (aminomethyltransferase): A1Q1_06274; glycine cleavage system H protein: A1Q1_06629.

[Reaction sequence 6 (genes listed for only part of it)]
Step 1: CO2 + D-Ribulose 1,5-bisphosphate => 3-Phospho-D-glycerate. Reaction R00024. No gene is listed for this step.
Step 2: 3-Phospho-D-glycerate <=> 3-Phospho-D-glyceroyl phosphate. Reaction R01512 (A1Q1_02013), as in step 7 of reaction sequence 2.
Step 3: 3-Phospho-D-glyceroyl phosphate <=> D-Glyceraldehyde 3-phosphate. Reaction R01061 (A1Q1_04479, A1Q1_05893), as in step 6 of reaction sequence 2.
Step 4: D-Glyceraldehyde 3-phosphate <=> Glycerone phosphate. Reaction R01015 (A1Q1_06712), as in step 5 of reaction sequence 2.
Step 5: D-Glyceraldehyde 3-phosphate + Glycerone phosphate <=> D-Fructose 1,6-bisphosphate. Reaction R01068 (A1Q1_01007, A1Q1_05058), as in step 4 of reaction sequence 2.
Step 6: D-Fructose 1,6-bisphosphate => D-Fructose 6-phosphate. D-Fructose 1,6-bisphosphate + H2O <=> D-Fructose 6-phosphate + Orthophosphate (R00762, EC 3.1.3.11). Catalysed by fructose-1,6-bisphosphatase I: A1Q1_05193.
Step 7: D-Fructose 6-phosphate + D-Glyceraldehyde 3-phosphate <=> D-Erythrose 4-phosphate + D-Xylulose 5-phosphate. Reaction R01067 (A1Q1_02710), as in step 8 of reaction sequence 1.
Step 8: D-Erythrose 4-phosphate + Glycerone phosphate => Sedoheptulose 1,7-bisphosphate. Sedoheptulose 1,7-bisphosphate <=> Glycerone phosphate + D-Erythrose 4-phosphate (R01829, EC 4.1.2.13). Catalysed by fructose-bisphosphate aldolase, class II: A1Q1_01007, A1Q1_05058.
Step 9: From the product of step 7: D-Erythrose 4-phosphate + D-Fructose 6-phosphate <=> Sedoheptulose 7-phosphate + D-Glyceraldehyde 3-phosphate. Reaction R08575 (A1Q1_07909), as in step 7 of reaction sequence 1.
Step 10: From the product of step 8: Sedoheptulose 1,7-bisphosphate => Sedoheptulose 7-phosphate. Reaction R01845. No gene is listed for this step.
Step 11: Sedoheptulose 7-phosphate + D-Glyceraldehyde 3-phosphate <=> D-Ribose 5-phosphate + D-Xylulose 5-phosphate. Reaction R01641 (A1Q1_02710), as in step 6 of reaction sequence 1.
Step 12: D-Ribose 5-phosphate <=> D-Ribulose 5-phosphate. Reaction R01056 (A1Q1_01349, A1Q1_01008), as in step 5 of reaction sequence 1.
Step 13: From the product of step 11: D-Xylulose 5-phosphate <=> D-Ribulose 5-phosphate. Reaction R01529 (A1Q1_06891), as in step 4 of reaction sequence 1.
Step 14: D-Ribulose 5-phosphate => D-Ribulose 1,5-bisphosphate. Reaction R01523. No gene is listed for this step.

[Reaction sequence 7 (genes listed for only part of it)]
Step 1: D-Ribulose 1,5-bisphosphate => 2-Phosphoglycolate + 3-Phospho-D-glycerate. Reaction R03140. No gene is listed for this step.
Step 2: 2-Phosphoglycolate => Glycolate. Reaction R01334. No gene is listed for this step.
Step 3: Glycolate + Oxygen => Glyoxylate + Hydrogen peroxide. Reaction R00475. No gene is listed for this step.
Step 4: Hydrogen peroxide => Oxygen. 2 Hydrogen peroxide <=> Oxygen + 2 H2O (R00009, EC 1.11.1.6). Catalysed by catalase: A1Q1_05494, A1Q1_07102.
Step 5: From the product of step 3: Glyoxylate + L-Glutamate => 2-Oxoglutarate + Glycine. Glycine + 2-Oxoglutarate <=> Glyoxylate + L-Glutamate (R00372, EC 2.6.1.44). Catalysed by alanine-glyoxylate transaminase / serine-glyoxylate transaminase / serine-pyruvate transaminase: A1Q1_00925.
Alternative to step 5: Glyoxylate => Glycine. L-Alanine + Glyoxylate <=> Pyruvate + Glycine (R00369, EC 2.6.1.44). Catalysed by alanine-glyoxylate transaminase / serine-glyoxylate transaminase / serine-pyruvate transaminase: A1Q1_00925.
Step 6: Glycine => L-Serine. 5,10-Methylenetetrahydrofolate + Glycine + H2O <=> Tetrahydrofolate + L-Serine (R00945, EC 2.1.2.1). Catalysed by glycine hydroxymethyltransferase: A1Q1_05909.
Step 7: L-Serine + Glyoxylate <=> Hydroxypyruvate + Glycine (R00588, EC 2.6.1.45). Catalysed by alanine-glyoxylate transaminase / serine-glyoxylate transaminase / serine-pyruvate transaminase: A1Q1_00925.
Step 8: Hydroxypyruvate => D-Glycerate. Reaction R01388 or R01392. No gene is listed for this step.
Step 9: D-Glycerate => 3-Phospho-D-glycerate. Reaction R01514. No gene is listed for this step.
Step 10: From the product of step 7: Glycine => Ammonia. Reaction R01221 (A1Q1_04493, A1Q1_08097, A1Q1_06274, A1Q1_06629), as in step 4 of reaction sequence 5.

[Reaction sequence 8 (genes listed for only part of it)]
Step 1: Propanoyl-CoA => Propenoyl-CoA. Propanoyl-CoA + Oxygen <=> Propenoyl-CoA + Hydrogen peroxide (R12356, EC 1.3.3.6). Catalysed by acyl-CoA oxidase: A1Q1_00543, A1Q1_00549, A1Q1_01228.
Step 2: Propenoyl-CoA => 3-Hydroxypropionyl-CoA. 3-Hydroxypropionyl-CoA <=> Propenoyl-CoA + H2O (R03045, EC 4.2.1.17, 4.2.1.-). Catalysed by enoyl-CoA hydratase: A1Q1_02505; multifunctional beta-oxidation protein: A1Q1_00307, A1Q1_07094.
Step 3: 3-Hydroxypropionyl-CoA => 3-Hydroxypropanoate. 3-Hydroxypropanoate + CoA <=> 3-Hydroxypropionyl-CoA + H2O (R03158, EC 3.1.2.4). Catalysed by 3-hydroxyisobutyryl-CoA hydrolase: A1Q1_02556, A1Q1_06167.
Step 4: 3-Hydroxypropanoate => 3-Oxopropanoate. Reaction R01608. No gene is listed for this step.
Step 5: 3-Oxopropanoate => Acetyl-CoA. 3-Oxopropanoate + CoA + NAD+ <=> Acetyl-CoA + CO2 + NADH + H+ (R00705, EC 1.2.1.18, 1.2.1.27). Catalysed by malonate-semialdehyde dehydrogenase (acetylating) / methylmalonate-semialdehyde dehydrogenase: A1Q1_02566. Alternatively: 3-Oxopropanoate + CoA + NADP+ <=> Acetyl-CoA + CO2 + NADPH + H+ (R00706, EC 1.2.1.18). Catalysed by malonate-semialdehyde dehydrogenase (acetylating) / methylmalonate-semialdehyde dehydrogenase: A1Q1_02566.

[Reaction sequence 9 (genes listed for only part of it)]
Step 1: 3-Phospho-D-glycerate => 3-Phosphonooxypyruvate. 3-Phospho-D-glycerate + NAD+ <=> 3-Phosphonooxypyruvate + NADH + H+ (R01513, EC 1.1.1.95). Catalysed by D-3-phosphoglycerate dehydrogenase / 2-oxoglutarate reductase: A1Q1_03193.
Step 2: 3-Phosphonooxypyruvate => O-Phospho-L-serine. O-Phospho-L-serine + 2-Oxoglutarate <=> 3-Phosphonooxypyruvate + L-Glutamate (R04173, EC 2.6.1.52). Catalysed by phosphoserine aminotransferase: A1Q1_04920.
Step 3: O-Phospho-L-serine => L-Serine. Reaction R00582. No gene is listed for this step.

[Reaction sequence 10 (genes listed for only part of it)]
Step 1: Phosphoenolpyruvate => Oxaloacetate. Reaction R00345. No gene is listed for this step.
Step 2: Oxaloacetate <=> L-Aspartate. L-Aspartate + 2-Oxoglutarate <=> Oxaloacetate + L-Glutamate (R00355, EC 2.6.1.1). Catalysed by aspartate aminotransferase, mitochondrial: A1Q1_00298, A1Q1_02792.
Step 3: L-Aspartate <=> Oxaloacetate. Reaction R00355 (A1Q1_00298, A1Q1_02792), as in step 2 of reaction sequence 10.
Step 4: Oxaloacetate => Phosphoenolpyruvate. ATP + Oxaloacetate <=> ADP + Phosphoenolpyruvate + CO2 (R00341, EC 4.1.1.49). Catalysed by phosphoenolpyruvate carboxykinase (ATP): A1Q1_02831.

[Further reactions]
Crotonoyl-CoA <=> (S)-3-Hydroxybutanoyl-CoA. (S)-3-Hydroxybutanoyl-CoA <=> Crotonoyl-CoA + H2O (R03026, EC 4.2.1.17). Catalysed by enoyl-CoA hydratase: A1Q1_02505.
Acetoacetyl-CoA <=> Acetyl-CoA. 2 Acetyl-CoA <=> CoA + Acetoacetyl-CoA (R00238, EC 2.3.1.9). Catalysed by acetyl-CoA C-acetyltransferase: A1Q1_05989.
Pyruvate => Oxaloacetate. ATP + Pyruvate + HCO3- <=> ADP + Orthophosphate + Oxaloacetate (R00344, EC 6.4.1.1). Catalysed by pyruvate carboxylase: A1Q1_05197.
(S)-Malate <=> Pyruvate. (S)-Malate + NAD+ <=> Pyruvate + CO2 + NADH + H+ (R00214, EC 1.1.1.38). Catalysed by malate dehydrogenase (oxaloacetate-decarboxylating): A1Q1_04360.
Pyruvate <=> L-Alanine. L-Alanine + 2-Oxoglutarate <=> Pyruvate + L-Glutamate (R00258, EC 2.6.1.2). Catalysed by alanine transaminase: A1Q1_00973, A1Q1_07809.
Acetate <=> Acetyl phosphate. ATP + Acetate <=> ADP + Acetyl phosphate (R00315, EC 2.7.2.1). Catalysed by acetate kinase: A1Q1_02300.
Acetate => Acetyl-CoA. ATP + Acetate + CoA <=> AMP + Diphosphate + Acetyl-CoA (R00235, EC 6.2.1.1). Catalysed by acetyl-CoA synthetase: A1Q1_04671.
Glycerone => Glycerone phosphate. ATP + Glycerone <=> ADP + Glycerone phosphate (R01011, EC 2.7.1.29). Catalysed by triose/dihydroxyacetone kinase / FAD-AMP lyase (cyclizing): A1Q1_00056, A1Q1_01002.
(S)-Malate <=> Pyruvate + CO2. (S)-Malate + NADP+ <=> Pyruvate + CO2 + NADPH + H+ (R00216, EC 1.1.1.40). Catalysed by malate dehydrogenase (oxaloacetate-decarboxylating)(NADP+): A1Q1_03496.
O-Acetyl-L-serine + Hydrogen sulfide => L-Cysteine. O-Acetyl-L-serine + Hydrogen sulfide <=> L-Cysteine + Acetate (R00897, EC 2.5.1.47). Catalysed by cysteine synthase: A1Q1_02833, A1Q1_04494; O-acetylhomoserine/O-acetylserine sulfhydrylase: A1Q1_04020.
D-Ribose 5-phosphate <=> 5-Phospho-alpha-D-ribose 1-diphosphate. ATP + D-Ribose 5-phosphate <=> AMP + 5-Phospho-alpha-D-ribose 1-diphosphate (R01049, EC 2.7.6.1). Catalysed by ribose-phosphate pyrophosphokinase: A1Q1_04580, A1Q1_07668.
Pyruvate => Acetyl-CoA. Pyruvate + CoA + NAD+ <=> Acetyl-CoA + CO2 + NADH + H+ (R00209, EC 1.2.1.104). Catalysed by pyruvate dehydrogenase E1 component subunit alpha: A1Q1_01291; pyruvate dehydrogenase E1 component subunit beta: A1Q1_02648; dihydrolipoyl dehydrogenase: A1Q1_08097.
Butanoyl-CoA => Crotonoyl-CoA. Butanoyl-CoA + FAD <=> FADH2 + Crotonoyl-CoA (R01175, EC 1.3.3.6). Catalysed by acyl-CoA oxidase: A1Q1_00543, A1Q1_00549, A1Q1_01228.
(S)-3-Hydroxybutanoyl-CoA <=> Acetoacetyl-CoA. (S)-3-Hydroxybutanoyl-CoA + NADP+ <=> Acetoacetyl-CoA + NADPH + H+ (R01976, EC 1.1.1.157). Catalysed by 3-hydroxybutyryl-CoA dehydrogenase: A1Q1_03519.
2-Oxoglutarate => Succinyl-CoA. 2-Oxoglutarate + CoA + NAD+ <=> Succinyl-CoA + CO2 + NADH + H+ (R08549, EC 1.2.1.105). Catalysed by 2-oxoglutarate dehydrogenase E1 component: A1Q1_03926; dihydrolipoyl dehydrogenase: A1Q1_08097; 2-oxoglutarate dehydrogenase E2 component (dihydrolipoamide succinyltransferase): A1Q1_05138.
alpha-D-Glucose 6-phosphate <=> beta-D-Fructose 6-phosphate (R02740, EC 5.3.1.9). Catalysed by glucose-6-phosphate isomerase: A1Q1_08228.
L-Serine => Ammonia + Pyruvate. L-Serine <=> Pyruvate + Ammonia (R00220, EC 4.3.1.19). Catalysed by threonine dehydratase: A1Q1_00355.
Formate => CO2. Formate + NAD+ <=> H+ + CO2 + NADH (R00519, EC 1.17.1.9). Catalysed by formate dehydrogenase: A1Q1_02119.
D-Gluconic acid => 6-Phospho-D-gluconate. ATP + D-Gluconic acid <=> ADP + 6-Phospho-D-gluconate (R01737, EC 2.7.1.12). Catalysed by gluconokinase: A1Q1_01371.
Formaldehyde => Formate. S-Formylglutathione + H2O <=> Formate + Glutathione (R00527, EC 3.1.2.12). Catalysed by S-formylglutathione hydrolase: A1Q1_01022.
Formaldehyde => Formate. S-(Hydroxymethyl)glutathione + NAD+ <=> S-Formylglutathione + NADH + H+ (R06983, EC 1.1.1.284). Catalysed by S-(hydroxymethyl)glutathione dehydrogenase / alcohol dehydrogenase: A1Q1_00023.
Formamide => Formate + Ammonia. Formamide + H2O <=> Formate + Ammonia (R00524, EC 3.5.1.49). Catalysed by formamidase: A1Q1_02152.

Name of this pathway: Carbon metabolism - Trichosporon asahii var. asahii
KEGG pathway tasa01200
Class: Pathway map

[Modules complete in this genome]
Citrate cycle, first carbon oxidation, oxaloacetate => 2-oxoglutarate (M00010)
Citrate cycle, second carbon oxidation, 2-oxoglutarate => oxaloacetate (M00011)
Glyoxylate cycle (M00012)
Glycolysis, core module involving three-carbon compounds (M00002)
Pentose phosphate pathway (Pentose phosphate cycle) (M00004)
PRPP biosynthesis, ribose-5P => PRPP (M00005)
Pentose phosphate pathway, oxidative phase, glucose-6P => ribulose-5P (M00006)
Glycolysis (Embden-Meyerhof pathway), glucose => pyruvate (M00001)
Pentose phosphate pathway, non-oxidative phase, fructose-6P => ribose-5P (M00007)
Citrate cycle (TCA cycle, Krebs cycle) (M00009)
Glycine cleavage system (M00621)
